Organism: Homo sapiens
Category: Metabolic

Steps
1. NADH + Dihydroxyacetone phosphate + Hydrogen Ion => NAD + Glycerol 3-phosphate; catalysed by Glycerol-3-phosphate dehydrogenase [NAD(+)], cytoplasmic (GPD1)
2. Tetracosanoyl-CoA + Glycerol 3-phosphate => Coenzyme A + LPA(24:0/0:0); catalysed by Glycerol-3-phosphate acyltransferase 1, mitochondrial (GPAM)
3. LPA(24:0/0:0) + Palmitoleyl-CoA => Coenzyme A + PA(24:0/16:1(9Z)); catalysed by 1-acyl-sn-glycerol-3-phosphate acyltransferase alpha (AGPAT1)
4. Water + PA(24:0/16:1(9Z)) => DG(24:0/16:1(9Z)/0:0) + Phosphate; catalysed by Phosphatidate phosphatase LPIN1 (LPIN1)
5. DG(24:0/16:1(9Z)/0:0) + Eicosatetraenoyl-CoA => Coenzyme A + TG(24:0/16:1(9Z)/20:4(8Z,11Z,14Z,17Z)); catalysed by Diacylglycerol O-acyltransferase 1 (DGAT1)

Linked pathways
Glycolysis via Dihydroxyacetone phosphate

Proteins
Glycerol-3-phosphate acyltransferase 1, mitochondrial (GPAM, Q9HCL2); Glycerol-3-phosphate dehydrogenase [NAD(+)], cytoplasmic (GPD1, P21695); 1-acyl-sn-glycerol-3-phosphate acyltransferase alpha (AGPAT1, Q99943); Diacylglycerol O-acyltransferase 1 (DGAT1, O75907); Phosphatidate phosphatase LPIN1 (LPIN1, Q14693)

Metabolites
Coenzyme A; DG(24:0/16:1(9Z)/0:0); Dihydroxyacetone phosphate; Eicosatetraenoyl-CoA; Glycerol 3-phosphate; Hydrogen Ion; LPA(24:0/0:0); NAD; NADH; PA(24:0/16:1(9Z)); Palmitoleyl-CoA; Phosphate; TG(24:0/16:1(9Z)/20:4(8Z,11Z,14Z,17Z)); Tetracosanoyl-CoA; Water

Summary
A triglyceride (TG, triacylglycerol, TAG, or triacylglyceride) is an ester derived from glycerol and three fatty acids. Triglycerides are the main constituents of body fat in humans and other animals, as well as vegetable fat. They are also present in the blood to enable the bidirectional transference of adipose fat and blood glucose from the liver, and are a major component of human skin oils. (Wikipedia) De novo biosynthesis of triglycerides is also known as the phosphatidic acid pathway, and it is mainly associated with the liver and adipose tissue. All membrane-localized enzymes are coloured dark green in the image. First, dihydroxyacetone phosphate (or glycerone phosphate) from glycolysis is used by the cytosolic enzyme glycerol-3-phosphate dehydrogenase [NAD(+)] to synthesize sn-glycerol 3-phosphate. Second, the mitochondrial outer membrane enzyme glycerol-3-phosphate acyltransferase esterifies an acyl-group to the sn-1 position of sn-glycerol 3-phosphate to form 1-acyl-sn-glycerol 3-phosphate (lysophosphatidic acid or LPA). The next three steps are localized to the endoplasmic reticulum membrane. The enzyme 1-acyl-sn-glycerol-3-phosphate acyltransferase converts LPA into phosphatidic acid (1,2-diacyl-sn-glycerol 3-phosphate) by esterifying an acyl-group to the sn-2 position of the glycerol backbone. Next, magnesium-dependent phosphatidate phosphatase catalyzes the conversion of phosphatidic acid into diacylglycerol. Last, the enzyme diacylglycerol O-acyltransferase synthesizes triacylglycerol from diacylglycerol and a fatty acyl-CoA.

References
PMID 18238778, PMID 21873652, PMID 16214399, PMID 8944226, PMID 24549054, PMID 7772607, PMID 14702039, PMID 17974005

Pathway: De Novo Triacylglycerol Biosynthesis TG(24:0/16:1(9Z)/20:4(8Z,11Z,14Z,17Z)) (SMP0020257, PW021132)